# Protein export - Escherichia coli LY180
KEGG pathway ecol03060
Organism: Escherichia coli LY180 (Prokaryotes > Bacteria > Enterobacteria > Escherichia)
Projected from a reference pathway through KEGG orthologs, so not all of it need apply to this organism.
Class: Genetic Information Processing > Folding, sorting and degradation

[Genes]
secY (LY180_17000): preprotein translocase subunit SecY [K03076]
secE (LY180_20880): preprotein translocase subunit SecE [K03073]
secG (LY180_16400): preprotein translocase subunit SecG [K03075]
secD (LY180_02365): preprotein translocase subunit SecD [K03072]
LY180_02370: preprotein translocase subunit SecF [K03074]
yajC (LY180_02360): preprotein translocase subunit YajC [K03210]
LY180_19195: membrane protein insertase [K03217]
secA (LY180_00480): preprotein translocase subunit SecA [K03070; EC 7.4.2.8]
LY180_18595: preprotein translocase subunit SecB [K03071]
LY180_00475: hypothetical protein [K13301]
LY180_13380: signal recognition particle protein Srp54 [K03106; EC 3.6.5.4]
LY180_17770: cell division protein FtsY [K03110]
tatA (LY180_19880): preprotein translocase subunit TatA [K03116]
LY180_19885: translocase [K03117]
LY180_19890: twin-arginine protein translocation system subunit TatC [K03118]
tatE (LY180_03390): preprotein translocase subunit TatE [K03425]
LY180_13175: signal peptidase [K03100; EC 3.4.21.89]
lspA (LY180_00135): lipoprotein signal peptidase [K03101; EC 3.4.23.36]
